Alcanivorax-pacificus (paromita98/RECONSTRUCTION-OF-GENOME-SCALE-METABOLIC-MODEL): salicin biosynthesis
Organism: Isoalcanivorax pacificus
14 reactions and 7 genes.

1. 4-hydroxybenzaldehyde:NAD+ oxidoreductase (rxn00957_c0), EC 1.2.1.28
   H2O + NAD + p-Hydroxybenzaldehyde ⇌ 2 H+ + NADH + 4-Hydroxybenzoate  (cytosol)
   Genes: NZ_CP004387_1_1313383_1312004 or NZ_CP004387_1_1556265_1557752 or NZ_CP004387_1_1605592_1607118 or NZ_CP004387_1_2756613_2758019 or NZ_CP004387_1_773321_771885
   KEGG R01293; MetaNetX MNXR105209

2. Aromatic alcohol:NAD+ oxidoreductase (rxn01293_c0), EC 1.1.1.90
   NAD + Phenylcarbinol ⇌ H+ + NADH + Benzaldehyde  (cytosol)
   KEGG R01487, R01763; MetaNetX MNXR96362

3. Benzaldehyde:NAD+ oxidoreductase (rxn01032_c0), EC 1.2.1.29
   H2O + NAD + Benzaldehyde ⇌ 2 H+ + NADH + Benzoate  (cytosol)
   Genes: NZ_CP004387_1_1313383_1312004 or NZ_CP004387_1_1556280_1557737 or NZ_CP004387_1_2756613_2758019 or NZ_CP004387_1_773321_771885
   KEGG R01419, R01486; MetaNetX MNXR96365

4. cyclohexanol:NAD+ oxidoreductase (rxn01597_c0), EC 1.1.1.90
   H+ + NADH + Cyclohexanone ⇌ NAD + Hexalin  (cytosol)
   KEGG R02229; MetaNetX MNXR107392

5. Phenylethylalcohol:NAD+ oxidoreductase (rxn01902_c0), EC 1.1.1.1
   NAD + 2-phenylethanol ⇌ H+ + NADH + alpha-Tolualdehyde  (cytosol)
   KEGG R02611; MetaNetX MNXR95722

6. 4-Hydroxyphenylethanol:NAD+ oxidoreductase (rxn02996_c0), EC 1.1.1.1
   NAD + Tyrosol ⇌ H+ + NADH + 4-Hydroxyphenylacetaldehyde  (cytosol)
   KEGG R04304; MetaNetX MNXR108795

7. p-Cumic alcohol:NAD+ oxidoreductase (rxn03547_c0), EC 1.1.1.90
   NAD + p-Cumic alcohol ⇌ H+ + NADH + Cuminaldehyde  (cytosol)
   KEGG R05232; MetaNetX MNXR109408

8. 4-Methylbenzyl alcohol:NAD+ oxidoreductase (rxn03594_c0), EC 1.1.1.90
   NAD + 4-Tolylcarbinol ⇌ H+ + NADH + p-Tolualdehyde  (cytosol)
   KEGG R05282; MetaNetX MNXR95030

9. p-Methylbenzaldehyde:NADP+ oxidoreductase (rxn03601_c0), EC 1.2.1.28
   H2O + NADP + p-Tolualdehyde ⇌ 2 H+ + NADPH + Toluate  (cytosol)
   Genes: NZ_CP004387_1_122230_120926 or NZ_CP004387_1_1313383_1312004 or NZ_CP004387_1_1556265_1557752 or NZ_CP004387_1_1605592_1607118 or NZ_CP004387_1_2756613_2758019
   KEGG R05289; MetaNetX MNXR109459

10. Benzyl alcohol dehydrogenase (rxn03649_c0), EC 1.1.1.90
   NAD + 3-methylbenzylalcohol ⇌ H+ + NADH + m-Tolualdehyde  (cytosol)
   KEGG R05347; MetaNetX MNXR94914

11. rxn03935 (rxn03935_c0), EC 1.2.1.28
   H2O + NADP + m-Tolualdehyde ⇌ 2 H+ + NADPH + m-toluate  (cytosol)
   Genes: NZ_CP004387_1_122230_120926 or NZ_CP004387_1_1313383_1312004 or NZ_CP004387_1_1556265_1557752 or NZ_CP004387_1_1605592_1607118 or NZ_CP004387_1_2756613_2758019
   KEGG R05664; MetaNetX MNXR109746

12. rxn03650 (rxn03650_c0), EC 1.1.1.90
   NAD + 2-Methylbenzyl alcohol ⇌ H+ + NADH + o-Tolualdehyde  (cytosol)
   KEGG R05348; MetaNetX MNXR109500

13. rxn03934 (rxn03934_c0), EC 1.2.1.28
   H2O + NADP + o-Tolualdehyde ⇌ 2 H+ + NADPH + o-Toluate  (cytosol)
   Genes: NZ_CP004387_1_122230_120926 or NZ_CP004387_1_1313383_1312004 or NZ_CP004387_1_1556265_1557752 or NZ_CP004387_1_1605592_1607118 or NZ_CP004387_1_2756613_2758019
   KEGG R05663; MetaNetX MNXR109745

14. 3-hydroxybenzaldehyde:NAD+ oxidoreductase (rxn07482_c0), EC 1.2.1.28
   H2O + NAD + 3-Hydroxybenzaldehyde ⇌ 2 H+ + NADH + 3-Hydroxybenzoate  (cytosol)
   Genes: NZ_CP004387_1_1313383_1312004 or NZ_CP004387_1_1556265_1557752 or NZ_CP004387_1_1605592_1607118 or NZ_CP004387_1_2756613_2758019 or NZ_CP004387_1_773321_771885
   KEGG R07667; MetaNetX MNXR111262